reduced_model_S42 (LewisLabUCSD/iCHO3K): VITAMIN B6 METABOLISM
Organism: an organism or community that the file does not name
10 reactions and 5 genes.

- h2o + pyridoxamine 5'-phosphate -> phosphate + pyridoxamine in the cytosol. hypothetical enyme (EC 3.1.3.74), encoded by Phospho2 or Pdxp.
- atp c10h12n5o13p3 + pyridoxamine -> proton + adp c10h12n5o10p2 + pyridoxamine 5'-phosphate in the cytosol. pyridoxamine kinase (EC 2.7.1.35), encoded by Pdxk or LOC100751202.
- h2o + o2 + pyridoxamine 5'-phosphate <-> ammonium + hydrogen peroxide + pyridoxal 5'-phosphate in the cytosol. pyridoxamine 5'-phosphate oxidase, encoded by Pnpo.
- o2 + pyridoxine 5'-phosphate <-> hydrogen peroxide + pyridoxal 5'-phosphate in the cytosol. pyridoxine 5'-phosphate oxidase, encoded by Pnpo.
- h2o + pyridoxal 5'-phosphate -> phosphate + pyridoxal in the cytosol. Pyridoxal 5-phosphate phosphatase (EC 3.1.3.74), encoded by Phospho2 or Pdxp.
- atp c10h12n5o13p3 + pyridoxal -> proton + adp c10h12n5o10p2 + pyridoxal 5'-phosphate in the cytosol. pyridoxal kinase (EC 2.7.1.35), encoded by Pdxk or LOC100751202.
- h2o + o2 + pyridoxamine -> ammonium + hydrogen peroxide + pyridoxal in the cytosol. 4-Methyl-2-oxopentanoate:lipoamide oxidoreductase(decarboxylating and acceptor-2-methylpropanoylating), encoded by Pnpo.
- h2o + pyridoxine 5'-phosphate -> phosphate + pyridoxine in the cytosol. Pyridoxine 5-phosphate phosphatase (EC 3.1.3.74), encoded by Phospho2 or Pdxp.
- atp c10h12n5o13p3 + pyridoxine -> proton + adp c10h12n5o10p2 + pyridoxine 5'-phosphate in the cytosol. pyridoxine kinase (EC 2.7.1.35), encoded by Pdxk or LOC100751202.
- o2 + pyridoxine -> hydrogen peroxide + pyridoxal in the cytosol. pyridoxine oxidase, encoded by Pnpo.

Genes: Phospho2, Pdxp, Pnpo, Pdxk, LOC100751202